One subsystem of blankName (saracardoso/Metabolic_Models), a genome-scale metabolic model of Homo sapiens: 455 reactions and 65 genes (part 3 of 3).

reaction | equation | compartment | EC | gene rule | PMID
RE3176R | 3(S)-hydroxy-tetracosa-12,15,18,21-all-cis-tetraenoyl-CoA ⇌ H2O + trans,cis,cis,cis,cis-2,12,15,18,21-tetracosapentaenoyl-CoA | endoplasmic reticulum | - | ELOVL1 | 10970790
RE3173R | H+ + NADPH + trans,cis,cis,cis,cis-2,12,15,18,21-tetracosapentaenoyl-CoA ⇌ 12,15,18,21-tetracosatetraenoyl-CoA + NADP+ | endoplasmic reticulum | - | ELOVL1 | 10970790
RE3120R | (5Z,8Z,11Z,14Z,17Z)-eicosapentaenoyl-CoA + H+ + malonyl-CoA → CO2 + CoA + 3-oxo-docosa-7,10,13,16,19-all-cis-pentaenoyl-CoA | endoplasmic reticulum | 1.2.1.48 | ELOVL5 or ELOVL1 or ELOVL6 or ELOVL2 | 10970790
RE3121R | H+ + NADPH + 3-oxo-docosa-7,10,13,16,19-all-cis-pentaenoyl-CoA ⇌ NADP+ + 3(S)-hydroxy-docosa-7,10,13,16,19-all-cis-pentaenoyl-CoA | endoplasmic reticulum | 6.2.1.24 | ELOVL1 | 10970790
RE3122R | 3(S)-hydroxy-docosa-7,10,13,16,19-all-cis-pentaenoyl-CoA ⇌ H2O + 2-trans-7,10,13,16,19-all-cis-docosahexaenoyl-CoA | endoplasmic reticulum | 1.2.1.48 | ELOVL1 | 10970790
RE3119R | H+ + NADPH + 2-trans-7,10,13,16,19-all-cis-docosahexaenoyl-CoA ⇌ (7Z,10Z,13Z,16Z,19Z)-docosapentaenoyl-CoA + NADP+ | endoplasmic reticulum | 1.14.11.18 | ELOVL1 | 10970790
RE3147C | (4Z,7Z,10Z,13Z,16Z,19Z)-docosahexaenoyl-CoA + 3 H+ + NADPH → (7Z,10Z,13Z,16Z)-docosatetraenoyl-CoA + NADP+ | cytosol | - | - | 10970790 Closed in the default model.
RE3148C | (7Z,10Z,13Z,16Z)-docosatetraenoyl-CoA + malonyl-CoA → 3-oxo-tetracosa-9,12,15,18,21-all-cis-pentaenoyl-CoA + CO2 + CoA + H+ | cytosol | - | ELOVL5 or ELOVL4 or ELOVL6 or ELOVL2 | 10970790 Closed in the default model.
RE3147R | (4Z,7Z,10Z,13Z,16Z,19Z)-docosahexaenoyl-CoA + 3 H+ + NADPH ⇌ (7Z,10Z,13Z,16Z)-docosatetraenoyl-CoA + NADP+ | endoplasmic reticulum | - | ELOVL1 | 10970790
Acetyl Coenzyme A C-Acyltransferase | 3-oxo-all-cis-6,9,12,15,18-tetracosapentaenoyl-CoA + CoA + 2 H+ → acetyl-CoA + (7Z,10Z,13Z,16Z)-docosatetraenoyl-CoA | peroxisome | 2.3.1.16 | ACAA1 | 11734209 Closed in the default model.
RE3161R | H+ + linoleoyl-CoA + malonyl-CoA → CO2 + CoA + 3-oxoeicosa-cis,cis-11,14-dienoyl-CoA | endoplasmic reticulum | - | ELOVL5 or ELOVL1 or ELOVL6 or ELOVL2 | 10970790
RE3162R | H+ + NADPH + 3-oxoeicosa-cis,cis-11,14-dienoyl-CoA ⇌ NADP+ + (3S)-hydroxy-eicosa-cis,cis-11,14-dienoyl-CoA | endoplasmic reticulum | - | ELOVL1 | 10970790
RE3163R | (3S)-hydroxy-eicosa-cis,cis-11,14-dienoyl-CoA ⇌ H2O + trans,cis,cis-2,11,14-eicosatrienoyl-CoA | endoplasmic reticulum | - | ELOVL1 | 10970790
RE3164R | H+ + NADPH + trans,cis,cis-2,11,14-eicosatrienoyl-CoA ⇌ (11Z,14Z)-eicosadienoyl-CoA + NADP+ | endoplasmic reticulum | - | ELOVL1 | 10970790
RE3165R | dihomo-gamma-linolenoyl-CoA + H+ + malonyl-CoA → CO2 + CoA + 3-oxo-docosa-cis,cis,cis-10,13,16-trienoyl-CoA | endoplasmic reticulum | - | ELOVL5 or ELOVL1 or ELOVL6 or ELOVL2 | 10970790
RE3166R | H+ + NADPH + 3-oxo-docosa-cis,cis,cis-10,13,16-trienoyl-CoA ⇌ NADP+ + 3(S)-hydroxy-10,13,16-all-cis-docosatrienoyl-CoA | endoplasmic reticulum | 6.2.1.3 | ELOVL1 | 10970790
RE3167R | 3(S)-hydroxy-10,13,16-all-cis-docosatrienoyl-CoA ⇌ H2O + trans,cis,cis,cis-2,10,13,16-docosatetraenoyl-CoA | endoplasmic reticulum | 1.3.1.70 | ELOVL1 | 10970790
RE3168R | H+ + NADPH + trans,cis,cis,cis-2,10,13,16-docosatetraenoyl-CoA ⇌ 10,13,16-docosatrienoyl-CoA + NADP+ | endoplasmic reticulum | 2.3.1.16 | ELOVL1 | 10970790
Transport of 2-Methylcrotonoyl Coenzyme A into Cytosol | tiglyl-CoA [mitochondria] ⇌ tiglyl-CoA [cytosol] | several | - | DBI | 20511713, 11859412, 16908521, 8001684
Transport of (R)-3-Hydroxybutanoyl Coenzyme A into Cytosol | (R)-3-hydroxybutanoyl-CoA [mitochondria] ⇌ (R)-3-hydroxybutanoyl-CoA [cytosol] | several | - | DBI | 20511713, 11859412, 16908521, 8001684
Transport of Decenoyl Carnitine into Extra Cellular Space | Decenoyl Carnitine [cytosol] → Decenoyl Carnitine [extracellular] | several | - | - | 19720082 Closed in the default model.
Transport of Butyryl Carnitine into the Extra Cellular Space | O-butanoylcarnitine [cytosol] → O-butanoylcarnitine [extracellular] | several | 1.1.1.62 | - | 19720082 Closed in the default model.
Transport of Octenoyl Carnitine into the Extra Cellular Space | Octenoyl Carnitine [cytosol] → Octenoyl Carnitine [extracellular] | several | - | - | 12828998 Closed in the default model.
Transport of Octanoyl Carnitine into the Extra Cellular Space | L-octanoylcarnitine [cytosol] → L-octanoylcarnitine [extracellular] | several | - | - | 19720082 Closed in the default model.
Transport of Decanoate (N-C10:0) into the E.R. by Diffusion | decanoic acid [cytosol] ⇌ decanoic acid [endoplasmic reticulum] | several | - | - | 20086080, 16829065, 19801636, 10446294
Fatty Acid Omega Oxidation (Mc10->W-Ohmc10), Endoplasmatic Reticulum | H+ + NADPH + O2 + decanoic acid → H2O + NADP+ + W-Hydroxydecanoicacid | endoplasmic reticulum | - | CYP4F2 and CYP4F3 | -
Transport of W-Hydroxydecanoic Acid by Diffusion | W-Hydroxydecanoicacid [endoplasmic reticulum] ⇌ W-Hydroxydecanoicacid [cytosol] | several | - | - | 10331655, 11478366
Fatty Acid Omega Oxidation (W-Ohmc10->Dc10) | H2O + 2 NAD+ + W-Hydroxydecanoicacid → 3 H+ + 2 NADH + Sebacicacid | cytosol | - | ALDH3A2 and ADH5 | -
Activation of Sebacic Acidd | ATP + CoA + Sebacicacid → AMP + PPi + Sebacoyl Coenzyme A | cytosol | - | - | 16103133 Closed in the default model.
Transport of Sebacic Acid into Cytosol (Diffusion) | Sebacicacid [peroxisome] ⇌ Sebacicacid [cytosol] | several | - | - | 20086080, 16829065, 19801636, 10446294
Transport of Dodecenoyl Carnitine into Extra Cellular Space | Dodecenoyl Carnitine [cytosol] → Dodecenoyl Carnitine [extracellular] | several | - | - | 20026021 Closed in the default model.
Transport of Decadienoyl Carnitine into the Extra Cellular Space | Decadienoyl Carnitine [cytosol] → Decadienoyl Carnitine [extracellular] | several | - | - | 21215187 Closed in the default model.
Absorption Or Uptake of 13-Docosenoic Acid into Cells | ATP [cytosol] + cis-erucic acid [extracellular] + CoA [cytosol] → AMP [cytosol] + PPi [cytosol] + 13-Docosenoyl Coenzyme A [cytosol] | several | - | SLC27A5 or SLC27A6 or SLC27A1 or SLC27A2 or SLC27A3 or SLC27A4 | 16868315, 17901542, 16357361, 17495600 Closed in the default model.
Transport of Docosanoic Acid by Diffusion | behenic acid [cytosol] ⇌ behenic acid [endoplasmic reticulum] | several | - | - | 10331655, 11478365
Fatty Acid Omega Oxidation by Hydroxylases (C22->C22Dc), Endoplasmatic Reticulum | behenic acid + 2 H+ + 3 NADPH + 3 O2 → 4 H2O + 3 NADP+ + Docosanedioicacid | endoplasmic reticulum | - | CYP4F2 and CYP4F3 | 15716582, 19783438 Closed in the default model.
Transport of Docosanedioic Acid by Diffusion | Docosanedioicacid [endoplasmic reticulum] → Docosanedioicacid [cytosol] | several | - | - | 10331655, 11478366 Closed in the default model.
Excretion of Docosanedioic Acid | Docosanedioicacid [cytosol] ⇌ Docosanedioicacid [extracellular] | several | - | - | 15716582
Fatty Acid Omega Oxidation (C22->W-Ohc22), Endoplasmatic Reticulum | behenic acid + NADPH + O2 → H2O + NADP+ + W-Hydroxydocosanoicacid | endoplasmic reticulum | - | CYP4F2 and CYP4F3 | 15716582, 19783438
Transport of W-Hydroxydocosanoic Acid by Diffusion | W-Hydroxydocosanoicacid [endoplasmic reticulum] ⇌ W-Hydroxydocosanoicacid [cytosol] | several | - | - | 10331655, 11478366
Fatty Acid Omega Oxidation (W-Ohc22->C22Dc) | H2O + 2 NAD+ + W-Hydroxydocosanoicacid → 2 H+ + 2 NADH + Docosanedioicacid | cytosol | - | ALDH3A2 and ADH5 | 15716582
Fatty Acid Beta Oxidation (C10:1->C8:0), Peroxisomal | (2E)-decenoyl-CoA + CoA + H2O + NAD+ → acetyl-CoA + H+ + NADH + octanoyl-CoA | peroxisome | - | ACAA1 and EHHADH and HSD17B4 | 20558530 Closed in the default model.
Fatty Acid Beta Xoidation (C12:1->C10), Peroxisomal | (2E)-dodecenoyl-CoA + CoA + H2O + NAD+ → acetyl-CoA + decanoyl-CoA + H+ + NADH | peroxisome | - | ACAA1 and EHHADH and HSD17B4 | 10709653, 11296696, 11330072, 16766224 Closed in the default model.
Fatty Acid Alpha Oxidation (2-Hydroxyphytanoyl Coenzyme A) (NADP), Peroxisomal | 2-hydroxyphytanoyl-CoA + H2O + NADP+ → formyl-CoA + 2 H+ + NADPH + pristanic acid | peroxisome | - | ALDH3A2 and HACL1 | 11356164, 8144536
Fatty Acid Alpha Oxidation (2-Hydroxyphytanoyl Coenzyme A) (NAD), Peroxisomal | 2-hydroxyphytanoyl-CoA + H2O + NAD+ → formyl-CoA + 2 H+ + NADH + pristanic acid | peroxisome | - | ALDH3A2 and HACL1 | 11591435
Fatty Acid Omega Oxidation (C16->W-Ohc16), Endoplasmatic Reticulum | H+ + NADPH + O2 + palmitate → H2O + NADP+ + 16-hydroxyhexadecanoic acid | endoplasmic reticulum | - | CYP4F2 and CYP4F3 | 4703570, 9827430, 15060085 Closed in the default model.
Transport of W-Hydroxypalmitic Acid by Diffusion | 16-hydroxyhexadecanoic acid [endoplasmic reticulum] → 16-hydroxyhexadecanoic acid [cytosol] | several | - | - | 10331655, 11478366 Closed in the default model.
Fatty Acid Omega Oxidation (W-Ohc16->C16Dc) | 16-hydroxyhexadecanoic acid + H2O + 2 NAD+ → 3 H+ + 2 NADH + Hexadecanediocacid | cytosol | - | ALDH3A2 and ADH5 | 15060085, 4062873
Transport of Hexadecanedioc Acid by Diffusion | Hexadecanediocacid [cytosol] → Hexadecanediocacid [endoplasmic reticulum] | several | - | - | 10331655, 11478366 Closed in the default model.
Fatty Acid Activation (C16Dc), Endoplasmatic Reticulum | ATP + CoA + Hexadecanediocacid → AMP + PPi + Hexadecanedioyl Coenzyme A | endoplasmic reticulum | - | ACSL5 | 15060085, 4062873 Closed in the default model.
Transport of Hexadecanedioyl Coa | Hexadecanedioyl Coenzyme A [endoplasmic reticulum] ⇌ Hexadecanedioyl Coenzyme A [cytosol] | several | - | DBI | 20511713, 11859412, 16908521, 8001684
Transport of Hexadecanedioyl Coa | Hexadecanedioyl Coenzyme A [endoplasmic reticulum] → Hexadecanedioyl Coenzyme A [peroxisome] | several | - | DBI | 20511713, 11859412, 16908521, 8001684
Fatty Acid Beta Oxidation (C16Dc->C14Dc), Peroxisomal | CoA + H2O + NAD+ + O2 + Hexadecanedioyl Coenzyme A → acetyl-CoA + H+ + H2O2 + NADH + Tetradecanedioyl Coenzyme A | peroxisome | - | ACAA1 and EHHADH and HSD17B4 and ACOX1 | 15060085, 9827430
Fatty Acid Beta Oxidation (C14Dc->C12Dc), Peroxisomal | CoA + H2O + NAD+ + O2 + Tetradecanedioyl Coenzyme A → acetyl-CoA + H+ + H2O2 + NADH + Dodecanedioyl Coenzyme A | peroxisome | - | ACAA1 and EHHADH and HSD17B4 and ACOX1 | 15060085, 9827430, 12651823
Thioesterification of Dodecanedioyl Coenzyme A for Release into Cytosol | H2O + Dodecanedioyl Coenzyme A → CoA + H+ + Dodecanedioic Acid | peroxisome | - | ACOT8 | 15007068, 18538142, 16141203
Transport of Dodecanedioic Acid by Diffusion | Dodecanedioic Acid [peroxisome] ⇌ Dodecanedioic Acid [cytosol] | several | - | - | 20086080, 16829065, 19801636, 10446294
Activation of Dodecanedioic Acid | ATP + CoA + Dodecanedioic Acid → AMP + PPi + Dodecanedioyl Coenzyme A | cytosol | - | - | 16103133 Closed in the default model.
Fatty Acid Beta Oxidation (C12Dc->C10Dc), Peroxisomal | CoA + H2O + NAD+ + O2 + Dodecanedioyl Coenzyme A → acetyl-CoA + H+ + H2O2 + NADH + Sebacoyl Coenzyme A | peroxisome | - | ACAA1 and EHHADH and HSD17B4 and ACOX1 | 15060085, 9827430, 20543534 Closed in the default model.
Fatty Acid Beta Oxidation (C10Dc->C8Dc) | CoA + H2O + NAD+ + O2 + Sebacoyl Coenzyme A → acetyl-CoA + H+ + H2O2 + NADH + Suberyl Coenzyme A | peroxisome | - | ACAA1 and EHHADH and HSD17B4 and ACOX1 | 15060085, 9827430 Closed in the default model.
Fatty Acid Beta Oxidation (C8Dc->C6Dc), Peroxisomal | CoA + H2O + NAD+ + O2 + Suberyl Coenzyme A → acetyl-CoA + H+ + H2O2 + NADH + Adipoyl Coenzyme A | peroxisome | - | ACAA1 and EHHADH and HSD17B4 and ACOX1 | 15060085, 9827430 Closed in the default model.
Production of Adipoyl Carnitine | L-carnitine + Adipoyl Coenzyme A ⇌ CoA + Adipoyl Carnitine | peroxisome | - | CROT | 15060085, 18264800, 20560540
Thioesterification of Adipoyl Coenzyme A for Release into Cytosol | H2O + Adipoyl Coenzyme A → CoA + H+ + Adipic Acid | peroxisome | - | ACOT8 | 15007068, 18538142, 16141203
Transport into Cytosol (Diffusion) | Adipic Acid [peroxisome] ⇌ Adipic Acid [cytosol] | several | - | - | 20086080, 16829065, 19801636, 10446294
Activation of Adipic Acid for Formation of Adipoyl Carnitine | ATP + CoA + Adipic Acid → AMP + PPi + Adipoyl Coenzyme A | cytosol | - | - | 16103133 Closed in the default model.
Fatty Acid Beta Oxidation (C6Dc->C4Dc), Peroxisomal | CoA + H2O + NAD+ + O2 + Adipoyl Coenzyme A → acetyl-CoA + H+ + H2O2 + NADH + succinyl-CoA | peroxisome | - | ACAA1 and EHHADH and HSD17B4 and ACOX1 | 15060085, 9827430 Closed in the default model.
Production of Succinyl Carnitine | L-carnitine + succinyl-CoA → CoA + Succinyl Carnitine | peroxisome | - | CROT | 15060085, 18264800, 20560540 Closed in the default model.
Transport of Succinyl Carnitine into Cytosol | Succinyl Carnitine [peroxisome] → Succinyl Carnitine [cytosol] | several | - | SLC25A20 | 18264800 Closed in the default model.
Thioesterification of Succinyl Coenzyme A for Release into Cytosol | H2O + succinyl-CoA → CoA + H+ + succinate | peroxisome | - | ACOT8 or ACOT4 | 15007068, 18538142, 16141203 Closed in the default model.
Formation of 3-Hydroxy-Adipoyl Coa | H2O + O2 + Adipoyl Coenzyme A → H2O2 + 3-Hydroxy-Adipoyl Coenzyme A | peroxisome | 1.3.3.6, 4.2.1.17 | (EHHADH and ACOX1) or (ECH1 and ACOX1) | 2739576 Closed in the default model.
Formation of 3-Hydroxy-Adipate | H2O + 3-Hydroxy-Adipoyl Coenzyme A → CoA + H+ + 3-Hydroxy-Adipate | peroxisome | - | - | 2739576 Closed in the default model.
Thioesterification of Suberyl Coenzyme A for Release into Cytosol | H2O + Suberyl Coenzyme A → CoA + H+ + Suberic Acid | peroxisome | - | ACOT8 | 15007068, 18538142, 16141203
Transport of Suberic Acid into Cytosol (Diffusion) | Suberic Acid [peroxisome] ⇌ Suberic Acid [cytosol] | several | - | - | 20086080, 16829065, 19801636, 10446294
Activation of Suberic Acid for Formation of Suberyl Carnitine | ATP + CoA + Suberic Acid → AMP + PPi + Suberyl Coenzyme A | cytosol | - | - | 16103133 Closed in the default model.
Production of Suberyl Carnitine | L-carnitine + Suberyl Coenzyme A ⇌ CoA + Suberyl Carnitine | peroxisome | - | CROT | 15060085, 18264800, 20560540
Formation of 3-Hydoxy-Suberyl Coa | H2O + O2 + Suberyl Coenzyme A → H2O2 + 3-Hydoxy-Suberyl Coenzyme A | peroxisome | 1.3.3.6, 4.2.1.17 | (EHHADH and ACOX1) or (ECH1 and ACOX1) | - Closed in the default model.
Formation of 3-Hydoxy-Suberic Acid | H2O + 3-Hydoxy-Suberyl Coenzyme A → CoA + H+ + 3-Hydoxy-Suberic Acid | peroxisome | - | - | - Closed in the default model.
Production of Sebacoyl Carnitine | L-carnitine + Sebacoyl Coenzyme A ⇌ CoA + Sebacoyl Carnitine | peroxisome | - | CROT | 15060085, 18264800, 20560540
Thioesterification of Sebacoylcoa for Release into Cytosol | H2O + Sebacoyl Coenzyme A → CoA + H+ + Sebacicacid | peroxisome | - | ACOT8 | 15007068, 18538142, 16141203
Formation of 3-Hydroxy-Sebacoyl Coa | H2O + O2 + Sebacoyl Coenzyme A → H2O2 + 3-Hydroxy-Sebacoyl Coenzyme A | peroxisome | 1.3.3.6, 4.2.1.17 | (EHHADH and ACOX1) or (ECH1 and ACOX1) | 8295400, 14708889, 1444166 Closed in the default model.
Formation of 3-Hydroxy-Sebacic Acid | H2O + 3-Hydroxy-Sebacoyl Coenzyme A → CoA + H+ + 3-Hydroxy-Sebacic Acid | peroxisome | - | - | 8295400, 14708889, 1444166 Closed in the default model.
Production of Dodecanedioyl Carnitine | L-carnitine + Dodecanedioyl Coenzyme A ⇌ CoA + Dodecanedioyl Carnitine | peroxisome | - | CROT | 15060085, 18264800, 20560540
Fatty Acid Beta Oxidation (C17->C15), Mitochondrial | CoA + FAD + H2O + heptadecanoyl-CoA + NAD+ → acetyl-CoA + FADH2 + H+ + NADH + pentadecanoyl-CoA | mitochondria | - | ACADVL and HADHA and HADHB | 18391478
Beta Oxidation of Long Chain Fatty Acid (Odd Chain) | 6 CoA + 6 FAD + 6 H2O + 6 NAD+ + pentadecanoyl-CoA → 6 acetyl-CoA + 6 FADH2 + 6 H+ + 6 NADH + propanoyl-CoA | mitochondria | 1.3.99.3 | ACADM or ACADS | 2565344 Closed in the default model.
Fatty Acid Beta Oxidation (C15->C13), Mitochondrial | CoA + FAD + H2O + NAD+ + pentadecanoyl-CoA → acetyl-CoA + FADH2 + H+ + NADH + Tridecanoyl Coenzyme A | mitochondria | - | ACADVL and HADHA and HADHB | 18391478
Fatty Acid Beta Oxidation (C13->C11), Mitochondrial | CoA + FAD + H2O + NAD+ + Tridecanoyl Coenzyme A → acetyl-CoA + FADH2 + H+ + NADH + Undecanoyl Coenzyme A | mitochondria | - | ACADVL and HADHA and HADHB | 18391478
Fatty Acid Beta Oxidation (C11->C9), Mitochondrial | CoA + FAD + H2O + NAD+ + Undecanoyl Coenzyme A → acetyl-CoA + FADH2 + H+ + NADH + Nonanoyl Coenzyme A | mitochondria | - | ACADM and ECHS1 and HADH and ACAA2 | 18391478
Fatty Acid Beta Oxidation (C9->C7), Mitochondrial | CoA + FAD + H2O + NAD+ + Nonanoyl Coenzyme A → acetyl-CoA + FADH2 + H+ + NADH + Heptanoyl Coenzyme A | mitochondria | - | ACADM and ECHS1 and HADH and ACAA2 | 18391478
Fatty Acid Beta Oxidation (C7->C5), Mitochondrial | CoA + FAD + H2O + NAD+ + Heptanoyl Coenzyme A → acetyl-CoA + FADH2 + H+ + NADH + Pentanoyl Coenzyme A | mitochondria | - | ACADM and ECHS1 and HADH and ACAA2 | 18391478
Fatty Acid Beta Oxidation (C5->C3), Mitochondrial | CoA + FAD + H2O + NAD+ + Pentanoyl Coenzyme A → acetyl-CoA + FADH2 + H+ + NADH + propanoyl-CoA | mitochondria | - | ACADS and ECHS1 and HADH and ACAA2 | 10200137
Fatty Acid Beta Oxidation (C18:2->C16:2), Mitochondrial | CoA + FAD + H2O + linoleoyl-CoA + NAD+ → acetyl-CoA + FADH2 + H+ + NADH + 7,10-Hexadecadienoyl Coenzyme A | mitochondria | - | ACADVL and HADHA and HADHB | -
Fatty Acid Beta Oxidation (C16:2->C14:2), Mitochondrial | CoA + FAD + H2O + NAD+ + 7,10-Hexadecadienoyl Coenzyme A → acetyl-CoA + FADH2 + H+ + NADH + 5,8-Tetradecadienoyl Coenzyme A | mitochondria | - | ACADVL and HADHA and HADHB | 20195903, 20490924, 17143551
Fatty Acid Beta Oxidation (C18:2->C18:2Oh), Mitochondrial | FAD + H2O + linoleoyl-CoA → FADH2 + 3-Hydroxyoctadecadienoyl Coenzyme A | mitochondria | - | ACADVL and HADHA | 9510849
Transport of 3-Hydroxyoctadecadienoyl Coenzyme A from Mitochondria into Cytosol | 3-Hydroxyoctadecadienoyl Coenzyme A [mitochondria] ⇌ 3-Hydroxyoctadecadienoyl Coenzyme A [cytosol] | several | - | DBI | 20511713, 11859412, 16908521, 8001684
Fatty Acid Beta Oxidation (C22:5->C22:6), Mitochondrial | (4Z,7Z,10Z,13Z,16Z)-docosapentaenoyl-CoA + FAD → FADH2 + 2,4,7,10,13,16-Docosahexenoyl Coenzyme A | mitochondria | - | ACADVL | 17374501
Fatty Acid Beta Oxidation (C22:6->C22:5), Mitochondrial | H+ + NADPH + 2,4,7,10,13,16-Docosahexenoyl Coenzyme A → NADP+ + 3,7,10,13,16-Docosapentenoyl Coenzyme A | mitochondria | - | DECR1 | 7818482
Isomerization (C22:5), Mitochondrial | 3,7,10,13,16-Docosapentenoyl Coenzyme A → 2,7,10,13,16-Docosapentenoyl Coenzyme A | mitochondria | - | ECI1 | 15351645
Fatty Acid Beta Oxidation (C22:5->C20:4), Mitochondrial | CoA + H2O + NAD+ + 2,7,10,13,16-Docosapentenoyl Coenzyme A → acetyl-CoA + H+ + NADH + 5,8,11,14-Eicosatetraenoyl Coenzyme A | mitochondria | - | HADHA and HADHB | 20195903, 20490924, 17143551
Fatty Acid Beta Oxidation (C20:4->C18:4), Mitochondrial | CoA + FAD + H2O + NAD+ + 5,8,11,14-Eicosatetraenoyl Coenzyme A → acetyl-CoA + FADH2 + H+ + NADH + 3,6,9,12-Octadecatetraenoyl Coenzyme A | mitochondria | - | ACADVL and HADHA and HADHB | 20195903, 20490924, 17143551
Isomerization of (C18:4), Mitochondrial | 3,6,9,12-Octadecatetraenoyl Coenzyme A → 2,6,9,12-Octadecatetraenoyl Coenzyme A | mitochondria | - | ECI1 | 15351645
Fatty Acid Beta Oxidation (C18:4->C16:3), Mitochondrial | CoA + H2O + NAD+ + 2,6,9,12-Octadecatetraenoyl Coenzyme A → acetyl-CoA + H+ + NADH + 4,7,10-Hexadecatrienoyl Coenzyme A | mitochondria | - | HADHA and HADHB | 20195903, 20490924, 17143551
Fatty Acid Beta Oxidation (C22:6->C22:7), Mitochondrial | (4Z,7Z,10Z,13Z,16Z,19Z)-docosahexaenoyl-CoA + FAD → FADH2 + 2,4,7,10,13,16,19-Docosaheptenoyl Coenzyme A | mitochondria | - | ACADVL | 17374501
Fatty Acid Beta Oxidation (C22:7->C22:6), Mitochondrial | H+ + NADPH + 2,4,7,10,13,16,19-Docosaheptenoyl Coenzyme A → NADP+ + 3,7,10,13,16,19-Docosahexenoyl Coenzyme A | mitochondria | - | DECR1 | 7818482
Isomerization (C22:6), Mitochondrial | 3,7,10,13,16,19-Docosahexenoyl Coenzyme A → 2,7,10,13,16,19-Docosahexenoyl Coenzyme A | mitochondria | - | ECI1 | 15351645
Fatty Acid Beta Oxidation (C22:6->C20:5), Mitochondrial | CoA + H2O + NAD+ + 2,7,10,13,16,19-Docosahexenoyl Coenzyme A → acetyl-CoA + H+ + NADH + 5,8,11,14,17-Eicosapentenoyl Coenzyme A | mitochondria | - | ACADVL and HADHA and HADHB | 20195903, 20490924, 17143551
Fatty Acid Beta Oxidation (C20:5->C18:5), Mitochondrial | CoA + FAD + H2O + NAD+ + 5,8,11,14,17-Eicosapentenoyl Coenzyme A → acetyl-CoA + FADH2 + H+ + NADH + 3,6,9,12,15-Octadecapentenoyl Coenzyme A | mitochondria | - | ACADVL and HADHA and HADHB | 20195903, 20490924, 17143551
Isomerization (C18:5), Mitochondrial | 3,6,9,12,15-Octadecapentenoyl Coenzyme A → 2,6,9,12,15-Octadecapentenoyl Coenzyme A | mitochondria | - | ECI1 | 15351645
Fatty Acid Beta Oxidation (C18:5->C16:4), Mitochondrial | CoA + H2O + NAD+ + 2,6,9,12,15-Octadecapentenoyl Coenzyme A → acetyl-CoA + H+ + NADH + 4,7,10,13-Hexadecatetraenoyl Coenzyme A | mitochondria | - | ACADVL and HADHA and HADHB | 20195903, 20490924, 17143551
Hydrolysis of 5, 8, 11, 14, 17-Eicosapentenoylcoa to 5, 8, 11, 14, 17-Eicosapentenoic Acid | H2O + 5,8,11,14,17-Eicosapentenoyl Coenzyme A → CoA + H+ + 5,8,11,14,17-Eicosapentenoic Acid | mitochondria | 3.1.2.2 | ACOT7 or ACOT8 or ACOT13 or ACOT2 | 11755680 Closed in the default model.
Fatty Acid Beta Oxidation (C24:1->C22:1), Peroxisomal | (15Z)-tetracosenoyl-CoA + CoA + H2O + NAD+ + O2 → acetyl-CoA + H+ + H2O2 + NADH + 13-Docosenoyl Coenzyme A | peroxisome | - | ACAA1 and EHHADH and HSD17B4 and ACOX1 | 20626744 Closed in the default model.
Fatty Acid Beta Oxidation (C22:1->C20:1), Peroxisomal | CoA + H2O + NAD+ + O2 + 13-Docosenoyl Coenzyme A → acetyl-CoA + H+ + H2O2 + NADH + 11-Eicosenoyl Coenzyme A | peroxisome | - | ACAA1 and EHHADH and HSD17B4 and ACOX1 | 20626744 Closed in the default model.
Fatty Acid Beta Xoidation (C20:1->C18:1), Peroxisomal | CoA + H2O + NAD+ + O2 + 11-Eicosenoyl Coenzyme A → acetyl-CoA + H+ + H2O2 + NADH + 9-Octadecenoyl Coenzyme A | peroxisome | - | ACAA1 and EHHADH and HSD17B4 and ACOX1 | 20626744, 3821403 Closed in the default model.
Fatty Acid Beta Xoidation (C18:1->C16:1), Peroxisomal | CoA + H2O + NAD+ + O2 + 9-Octadecenoyl Coenzyme A → acetyl-CoA + H+ + H2O2 + NADH + 7-Hexadecenoyl Coenzyme A | peroxisome | - | ACAA1 and EHHADH and HSD17B4 and ACOX1 | 10709653, 11296696, 11330072, 16766224, 3821403 Closed in the default model.
Fatty Acid Beta Xoidation (C16:1->C14:1), Peroxisomal | CoA + H2O + NAD+ + O2 + 7-Hexadecenoyl Coenzyme A → acetyl-CoA + H+ + H2O2 + NADH + 5-Tetradecenoyl Coenzyme A | peroxisome | - | ACAA1 and EHHADH and HSD17B4 and ACOX1 | 10709653, 11296696, 11330072, 16766224 Closed in the default model.
Fatty Acid Beta Xoidation (C14:1->C12:1), Peroxisomal | CoA + H2O + NAD+ + O2 + 5-Tetradecenoyl Coenzyme A → (3Z)-dodecenoyl-CoA + acetyl-CoA + H+ + H2O2 + NADH | peroxisome | - | ACAA1 and EHHADH and HSD17B4 and ACOX1 | 10709653, 11296696, 11330072, 16766224 Closed in the default model.
Fatty Acid Beta Oxidation (C5->C5Oh), Mitochondrial | 3-methylcrotonyl-CoA + H2O → 3-Hydroxyisovaleryl Coenzyme A | mitochondria | - | - | 8582058
Transport of 3-Hydroxyisovalerylcoa from Mitochondria into the Cytosol | 3-Hydroxyisovaleryl Coenzyme A [mitochondria] ⇌ 3-Hydroxyisovaleryl Coenzyme A [cytosol] | several | - | DBI | 20511713, 11859412, 16908521, 8001684
Fatty Acid Beta Oxidation Trans (C18:2->C16:2), Mitochondrial | (6Z,9Z)-octadecadienoyl-CoA + CoA + FAD + H2O + NAD+ → acetyl-CoA + FADH2 + H+ + NADH + Trans7,10-Hexadecadienoyl Coenzyme A | mitochondria | - | ACADVL and HADHA and HADHB | 20195903, 20490924, 17143551
Fatty Acid Beta Oxidation (C16:2->C16:2Oh), Mitochondrial | FAD + H2O + Trans7,10-Hexadecadienoyl Coenzyme A → FADH2 + 3-Hydroxy Trans7,10-Hexadecadienoyl Coenzyme A | mitochondria | - | ACADVL and HADHA | 21281499
Transport of 3-Hydroxy Trans7, 10-Hexadecadienoylcoa from Mitochondria into Cytosol | 3-Hydroxy Trans7,10-Hexadecadienoyl Coenzyme A [mitochondria] ⇌ 3-Hydroxy Trans7,10-Hexadecadienoyl Coenzyme A [cytosol] | several | - | DBI | 20511713, 11859412, 16908521, 8001684
Fatty Acid Beta Oxidation Trans (C16:2->C14:2), Mitochondrial | CoA + FAD + H2O + NAD+ + Trans7,10-Hexadecadienoyl Coenzyme A → acetyl-CoA + FADH2 + H+ + NADH + Trans5,8Tetradecadienoyl Coenzyme A | mitochondria | - | ACADVL and HADHA and HADHB | 20195903, 20490924, 17143551
Fatty Acid Beta Oxidation (C14:2->C14:2Oh), Mitochondrial | FAD + H2O + Trans5,8Tetradecadienoyl Coenzyme A → FADH2 + 3-Hydroxy Trans5,8Tetradecadienoyl Coenzyme A | mitochondria | - | ACADVL and HADHA | 21281499
Transport of 3-Hydroxytetradeca Dienoyl Coenzyme A from Mitochondria into Cytosol | 3-Hydroxy Trans5,8Tetradecadienoyl Coenzyme A [mitochondria] ⇌ 3-Hydroxy Trans5,8Tetradecadienoyl Coenzyme A [cytosol] | several | - | DBI | 20511713, 11859412, 16908521, 8001684
Fatty Acid Beta Oxidation Trans (C14:2->C12:2), Mitochondrial | CoA + FAD + H2O + NAD+ + Trans5,8Tetradecadienoyl Coenzyme A → acetyl-CoA + FADH2 + H+ + NADH + Trans3,6Dodecadienoyl Coenzyme A | mitochondria | - | ACADVL and HADHA and HADHB | 20195903, 20490924, 17143551
Isomerization Trans (C12:2), Mitochondrial | Trans3,6Dodecadienoyl Coenzyme A → Trans2,6Dodecadienoyl Coenzyme A | mitochondria | - | ECI1 | 15351645
Fatty Acid Beta Oxidation Trans (C12:2->C10:1), Mitochondrial | CoA + H2O + NAD+ + Trans2,6Dodecadienoyl Coenzyme A → acetyl-CoA + H+ + NADH + Trans4Decenoyl Coenzyme A | mitochondria | - | ECHS1 and HADH and ACAA2 | 20195903, 20490924, 17143551
Fatty Acid Beta Oxidation Trans (C10:1->C10:2), Mitochondrial | FAD + Trans4Decenoyl Coenzyme A → FADH2 + Cis2Trans4Decadienoyl Coenzyme A | mitochondria | - | ACADM | 15337167
Fatty Acid Beta Oxidation Trans (C10:2->C10:1), Mitochondrial | H+ + NADPH + Cis2Trans4Decadienoyl Coenzyme A → NADP+ + trans-3-decenoyl-CoA | mitochondria | - | DECR1 | 7818482
Hydrolysis of Trans7, 10-Hexadecadienoylcoa to 7Z, 10Z-Hexadecadienoic Acid | H2O + Trans7,10-Hexadecadienoyl Coenzyme A → CoA + H+ + 7Z,10Z-Hexadecadienoic Acid | mitochondria | 3.1.2.2 | ACOT7 or ACOT8 or ACOT13 or ACOT2 | 11755680 Closed in the default model.
Transport of Glutaryl Coenzyme A from Mitochondria into Cytosol | glutaryl-CoA [mitochondria] ⇌ glutaryl-CoA [cytosol] | several | - | DBI | 20511713, 11859412, 16908521, 8001684
Transport of Isovaleryl Coenzyme A from Mitochondria into Cytosol | isovaleryl-CoA [mitochondria] → isovaleryl-CoA [cytosol] | several | - | DBI | 20511713, 11859412, 16908521, 8001684
Uptake of Vaccenic Acid | ATP [cytosol] + cis-vaccenic acid [extracellular] + CoA [cytosol] → AMP [cytosol] + PPi [cytosol] + 11-Octadecenoyl Coenzyme A [cytosol] | several | - | SLC27A5 or SLC27A6 or SLC27A1 or SLC27A2 or SLC27A3 or SLC27A4 | 16868315, 17901542, 16357361, 17495600 Closed in the default model.
Transport of 3-Hydroxy-Octadecenoyl Carnitine into Extra Cellular Space | 3-Hydroxy-Octadecenoyl Carnitine [cytosol] → 3-Hydroxy-Octadecenoyl Carnitine [extracellular] | several | - | - | 19720082 Closed in the default model.
Activation of Succinate | ATP + CoA + succinate → AMP + PPi + succinyl-CoA | cytosol | - | - | 16103133 Closed in the default model.
Transport of Myristoyl Carnitine into Extra Cellular Space | tetradecenoylcarnitine(5) [cytosol] → tetradecenoylcarnitine(5) [extracellular] | several | - | - | 19720082 Closed in the default model.
Transport of Tetradecenoyl Carnitine into Extra Cellular Space | Tetradecenoyl Carnitine [cytosol] → Tetradecenoyl Carnitine [extracellular] | several | - | - | 19720082 Closed in the default model.
Acylcoa Hydrolase, Cis, Cis-11, 14-Eicosadienoyl Coenzyme A | (11Z,14Z)-eicosadienoyl-CoA + H2O → CoA + H+ + Cis,Cis-11,14-Eicosadienoic Acid | cytosol | 3.1.2.2 | - | -
Acylcoa Hydrolase, Cytosolic | H2O + hexanoyl-CoA → CoA + H+ + Hexanoate (N-C6:0) | cytosol | 3.1.2.2 | - | - Closed in the default model.
Hydrolysis of Tetradecadienoyl Coenzyme A to Cis-5, 8-Tetradecadienoic Acid | H2O + Tetradecadienoyl Coenzyme A → CoA + H+ + Cia-5,8, Tetradecadienoic Acid | cytosol | 3.1.2.2 | - | - Closed in the default model.
Hydrolysis of Fatty Acyl Coenzyme A (14:1) | H2O + Tetradecenoyl Coenzyme A (N-C14:1) → (9E)-tetradecenoic acid + CoA + H+ | cytosol | - | ACOT1 | - Closed in the default model.
Formation of Hexanoic Acid | H2O + hexanoyl-CoA → CoA + H+ + hexanoic acid | cytosol | - | - | 8371066 Closed in the default model.
Formation of 5-Hydroxy-Hexanoate | H+ + hexanoic acid + NADPH + O2 → H2O + NADP+ + 5-Hydroxyhexanoic Acid | cytosol | - | - | 8371066 Closed in the default model.
Formation of 7-Hydroxy-Octanoate | H+ + NADPH + O2 + octanoic acid → H2O + NADP+ + 7-Hydroxy-Octanoate | cytosol | - | - | 8799296, 2094705 Closed in the default model.
Formation of Ethylmalonyl Coa | butyryl-CoA + CO2 → H+ + Ethylmalonyl Coenzyme A | cytosol | - | - | 500826, 8283379, 22133302, 8725270 Closed in the default model.
Formation of Ethylmalonic Acid | H2O + Ethylmalonyl Coenzyme A → CoA + H+ + Ethylmalonic Acid | cytosol | - | - | 500826, 8283379, 22133302, 8725270 Closed in the default model.
Formation of Methyl-Succinyl Coa | Ethylmalonyl Coenzyme A → Methyl-Succinyl Coenzyme A | cytosol | 1.1.1.27 | - | 8799296, 2094705 Closed in the default model.
Formation of Methyl-Succinate | H2O + Methyl-Succinyl Coenzyme A → CoA + H+ + Methyl-Succinate | cytosol | - | - | 8799296, 2094705 Closed in the default model.
Dehydrogenation of Heptadecanoyl Coa | FAD + heptadecanoyl-CoA → FADH2 + Trans-Delta-2-Heptadecanoyl Coenzyme A | mitochondria | 1.3.8.8 | ACADL | - Closed in the default model.
Hydrolysis of Heptadecenoyl Coa | H2O + Trans-Delta-2-Heptadecanoyl Coenzyme A → CoA + H+ + Trans-Delta-2-Heptadecanoic Acid | mitochondria | 3.1.2.2 | ACOT7 or ACOT8 or ACOT13 or ACOT2 | 11755680 Closed in the default model.
Hydrolysis of Trans, Cis, Cis-2, 11, 14-Eicosatrienoyl Coenzyme A to Trans, Cis, Cis-2, 11, 14-Eicosatrienoic Acid | H2O + trans,cis,cis-2,11,14-eicosatrienoyl-CoA → CoA + H+ + Trans,Cis,Cis-2,11,14-Eicosatrienoic Acid | cytosol | 3.1.2.2 | ACOT7 or ACOT13 or ACOT11 or ACOT1 | 11755680 Closed in the default model.
Electron Transfer Flavoprotein | FADH2 + Electron Transfer Flavoprotein Oxidized → FAD + Electron Transfer Flavoprotein Reduced | mitochondria | - | ETFB and ETFA | 3170610, 7601336
Electron Transfer Flavoprotein-Ubiquinone Oxidoreductase | ubiquinone + Electron Transfer Flavoprotein Reduced → ubiquinol + Electron Transfer Flavoprotein Oxidized | mitochondria | 1.5.5.1 | ETFDH | 10444348, 12049629
Peroxisomal Acyl Coenzyme A Thioesterase | H2O + phytanoyl-CoA → CoA + H+ + Phytanate | peroxisome | - | ACOT2 | 10944470 Closed in the default model.
Fatty Acid Activation (C16Br), Peroxisomal | ATP + CoA + Phytanate → AMP + phytanoyl-CoA + PPi | peroxisome | - | SLC27A2 | 11591435 Closed in the default model.
Boundary reactions, extracellular, both ways: Cis,Cis-11,14-Eicosadienoic Acid.

Subsystem: Fatty acid oxidation